Cysteine and methionine metabolism in Pseudomonas putida KT2440
Subsystem of Pseudomonas_putida_KT2440_SEED_model (yw595/SEED), a genome-scale metabolic model of Pseudomonas putida KT2440. It holds 14 reactions and 15 genes.
The model file names no subsystems; reactions are grouped by the subsystem or pathway that their identifiers have in BiGG, VMH, KEGG or MetaCyc, so a group may be only a fragment of its pathway.

reaction | equation | compartment | EC | gene rule | PMID
S-Adenosylmethioninamine:putrescine 3-aminopropyltransferase | Putrescine + S-Adenosylmethioninamine <-> H+ + 5-Methylthioadenosine + Spermidine | cytosol | 2.5.1.16 | unknown gene | -
serine O-acetyltransferase | Acetyl-CoA + L-Serine -> CoA + O-Acetyl-L-serine | cytosol | 2.3.1.30 | peg.831 | -
O3-Acetyl-L-serine acetate-lyase (adding hydrogen sulfide) | H2S + O-Acetyl-L-serine -> Acetate + H+ + L-Cysteine | cytosol | 2.5.1.65 | (peg.4510) or (peg.1641) | -
O3-Acetyl-L-serine acetate-lyase (adding hydrogen sulfide) | H2S2O3 + O-Acetyl-L-serine <-> Acetate + S-sulfocysteine | cytosol | 2.5.1.47 | peg.1641 | -
Acetyl-CoA:L-homoserine O-acetyltransferase | Acetyl-CoA + L-Homoserine -> CoA + O-Acetyl-L-homoserine | cytosol | 2.3.1.31 | peg.5028 and peg.5029 | -
O-Acetyl-L-homoserine acetate-lyase (adding methanethiol) | H2S + O-Acetyl-L-homoserine -> Acetate + H+ + Homocysteine | cytosol | 2.5.1.49 | peg.2503 | -
5-Methyltetrahydrofolate:L-homocysteine S-methyltransferase | Homocysteine + 5-Methyltetrahydrofolate <-> L-Methionine + Tetrahydrofolate | cytosol | 2.1.1.14 | peg.2354 | -
L-Methionine methanethiol-lyase (deaminating) | H2O + L-Methionine -> NH3 + 2-Oxobutyrate + MTTL | cytosol | 4.4.1.11 | peg.1298 | -
5-Methyltetrahydropteroyltri-L-glutamate:L-homocysteine | Homocysteine + 5-Methyltetrahydropteroyltri-L-glutamate <-> L-Methionine + Tetrahydropteroyltri-L-glutamate | cytosol | 2.1.1.14 | peg.2672 | -
ATP:L-methione S-adenosyltransferase | H2O + ATP + L-Methionine -> Phosphate + PPi + S-Adenosyl-L-methionine | cytosol | 2.5.1.6 | peg.4900 | -
2-keto-4-methylthiobutyrate transamination | L-Glutamate + 4-methylthio 2-oxobutyrate <-> 2-Oxoglutarate + L-Methionine | cytosol | 2.6.1.5 | (peg.1953) or (peg.3556) | -
O-Succinyl-L-homoserine succinate-lyase (adding cysteine) | H2S + O-Succinyl-L-homoserine <-> Succinate + H+ + Homocysteine | cytosol | 2.5.1.48 | (peg.650) or (peg.4533) | -
S-Adenosyl-L-homocysteine hydrolase | H2O + S-Adenosyl-homocysteine <-> Homocysteine + Adenosine | cytosol | 3.3.1.1 | AUTOCOMPLETION | -
O-Succinyl-L-homoserine succinate-lyase (adding cysteine) | H2O + O-Succinyl-L-homoserine -> NH3 + Succinate + H+ + 2-Oxobutyrate | cytosol | 2.5.1.48 | (peg.650) or (peg.4533) | -